Pyrimidine synthesis in Prevotella amnii CRIS 21A A
Subsystem of AGORA2 Prevotella amnii CRIS 21A A, a genome-scale metabolic model of Prevotella amnii CRIS 21A A, version 2.01. It holds 12 reactions and 16 genes.
Reactions are grouped by the subsystem they have in other AGORA2 strains.

reaction | equation | compartment | EC | gene rule | PMID
CBPS: Carbamoyl-Phosphate Synthase (Glutamine-Hydrolysing) | 2 ATP + L-glutamine + Water + Bicarbonate -> 2 ADP + Carbamoyl phosphate + L-glutamate + 2 proton + hydrogenphosphate | cytoplasm | 6.3.5.5 | carA and carB | -
ASPCT: aspartate carbamoyltransferase | L-aspartate + Carbamoyl phosphate -> N-Carbamoyl-L-aspartate + proton + hydrogenphosphate | cytoplasm | 2.1.3.2 | pyrB or pyrI | -
DHORTS: Dihydroorotase | (S)-dihydroorotate + Water <-> N-Carbamoyl-L-aspartate + proton | cytoplasm | 3.5.2.3 | HMPREF9018_RS07120 | -
CTPS2: CTP Synthase (Glutamine) | ATP + L-glutamine + Water + UTP -> ADP + CTP + L-glutamate + 2 proton + hydrogenphosphate | cytoplasm | 6.3.4.2 | pyrG | -
DHORD2: dihydoorotic acid dehydrogenase (quinone8) | (S)-dihydroorotate + Ubiquinone-8 -> Orotate + Ubiquinol-8 | cytoplasm | 1.3.5.2 | HMPREF9018_RS01590 and HMPREF9018_RS01595 | -
OROTPT: Orotidine-5-phosphate pyrophosphate phosphoribosyltransferase | Orotate + 5-Phospho-alpha-D-ribose 1-diphosphate -> Orotidine 5-phosphate + Diphosphate | cytoplasm | 2.4.2.10 | pyrE | -
OMPDC: Orotidine-5-Phosphate Decarboxylase | proton + Orotidine 5-phosphate -> Carbon dioxide + UMP | cytoplasm | 4.1.1.23 | pyrF | -
DHORD5: dihydroorotic acid (menaquinone-8) | (S)-dihydroorotate + Menaquinone 8 -> Menaquinol 8 + Orotate | cytoplasm | 1.3.5.2 | HMPREF9018_RS01595 and HMPREF9018_RS01590 | -
URIK1: Uridine Kinase (ATP:Uridine) | ATP + Uridine -> ADP + proton + UMP | cytoplasm | 2.7.1.213, 2.7.1.48 | udk or HMPREF9018_RS02045 | -
URIK2: uridine kinase (GTP:Uridine) | GTP + Uridine -> GDP + proton + UMP | cytoplasm | 2.7.1.48 | HMPREF9018_RS02045 or udk | -
URIK3: uridine kinase (ITP:Uridine) | ITP(3-) + Uridine -> proton + IDP(3-) + UMP | cytoplasm | 2.7.1.48 | udk or HMPREF9018_RS02045 | -
YUMPS: yUMP synthetase | alpha-D-Ribose 5-phosphate + uracil <-> Water + Pseudouridine 5-phosphate | cytoplasm | 4.2.1.70 | (truA and truB) or (HMPREF9018_RS04150 and HMPREF9018_RS00750 and unknown genes | -